A KEGG organism pathway
Organism: Lysinibacillus sp. RS11 (Prokaryotes > Bacteria > Bacilli > Lysinibacillus)
The steps and any description are KEGG's general ones. This genome's genes are matched to them by orthology.
Only part of this genome's gene assignments is listed here.

[Reaction sequence 1 (genes listed for only part of it)]
(1) 5-Phospho-alpha-D-ribose 1-diphosphate <=> 1-(5-Phospho-D-ribosyl)-ATP. 1-(5-Phospho-D-ribosyl)-ATP + Diphosphate <=> ATP + 5-Phospho-alpha-D-ribose 1-diphosphate (R01071, EC 2.4.2.17). Catalysed by ATP phosphoribosyltransferase: hisG (AB9L17_20825).
(2) 1-(5-Phospho-D-ribosyl)-ATP <=> Phosphoribosyl-AMP. 1-(5-Phospho-D-ribosyl)-ATP + H2O <=> Phosphoribosyl-AMP + Diphosphate (R04035, EC 3.6.1.31). Catalysed by phosphoribosyl-AMP cyclohydrolase / phosphoribosyl-ATP pyrophosphohydrolase: hisIE (AB9L17_20800).
(3) Phosphoribosyl-AMP <=> 5-(5-Phospho-D-ribosylaminoformimino)-1-(5-phosphoribosyl)-imidazole-4-carboxamide. Phosphoribosyl-AMP + H2O <=> 5-(5-Phospho-D-ribosylaminoformimino)-1-(5-phosphoribosyl)-imidazole-4-carboxamide (R04037, EC 3.5.4.19). Catalysed by phosphoribosyl-AMP cyclohydrolase / phosphoribosyl-ATP pyrophosphohydrolase: hisIE.
(4) 5-(5-Phospho-D-ribosylaminoformimino)-1-(5-phosphoribosyl)-imidazole-4-carboxamide <=> N-(5'-Phospho-D-1'-ribulosylformimino)-5-amino-1-(5''-phospho-D-ribosyl)-4-imidazolecarboxamide. Reaction R04640.
(5) N-(5'-Phospho-D-1'-ribulosylformimino)-5-amino-1-(5''-phospho-D-ribosyl)-4-imidazolecarboxamide <=> D-erythro-1-(Imidazol-4-yl)glycerol 3-phosphate. N-(5'-Phospho-D-1'-ribulosylformimino)-5-amino-1-(5''-phospho-D-ribosyl)-4-imidazolecarboxamide + L-Glutamine <=> D-erythro-1-(Imidazol-4-yl)glycerol 3-phosphate + 1-(5'-Phosphoribosyl)-5-amino-4-imidazolecarboxamide + L-Glutamate (R04558, EC 4.3.2.10). Catalysed by imidazole glycerol-phosphate synthase subunit HisH: hisH (AB9L17_20810).
(6) D-erythro-1-(Imidazol-4-yl)glycerol 3-phosphate <=> 3-(Imidazol-4-yl)-2-oxopropyl phosphate. Reaction R03457.
(7) 3-(Imidazol-4-yl)-2-oxopropyl phosphate <=> L-Histidinol phosphate. L-Histidinol phosphate + 2-Oxoglutarate <=> 3-(Imidazol-4-yl)-2-oxopropyl phosphate + L-Glutamate (R03243, EC 2.6.1.9). Catalysed by histidinol-phosphate aminotransferase: hisC (AB9L17_07440).
(8) L-Histidinol phosphate <=> L-Histidinol. Reaction R03013.
(9) L-Histidinol <=> L-Histidinal. L-Histidinol + NAD+ <=> L-Histidinal + NADH + H+ (R03012, EC 1.1.1.23). Catalysed by histidinol dehydrogenase: hisD (AB9L17_20820).
(10) L-Histidinal <=> L-Histidine. L-Histidinal + H2O + NAD+ <=> L-Histidine + NADH + H+ (R01163, EC 1.1.1.23). Catalysed by histidinol dehydrogenase: hisD.

[Reaction sequence 2 (genes listed for only part of it)]
(1) Chorismate <=> Anthranilate. Chorismate + Ammonia <=> Anthranilate + Pyruvate + H2O (R00985, EC 4.1.3.27). Catalysed by anthranilate synthase component I: trpE (AB9L17_16055), AB9L17_17535. Alternatively: Chorismate + L-Glutamine <=> Anthranilate + Pyruvate + L-Glutamate (R00986, EC 4.1.3.27). Catalysed by anthranilate synthase component I: trpE, AB9L17_17535.
(2) Anthranilate <=> N-(5-Phospho-D-ribosyl)anthranilate. Reaction R01073.
(3) N-(5-Phospho-D-ribosyl)anthranilate <=> 1-(2-Carboxyphenylamino)-1-deoxy-D-ribulose 5-phosphate. Reaction R03509.
(4) 1-(2-Carboxyphenylamino)-1-deoxy-D-ribulose 5-phosphate <=> Indoleglycerol phosphate. Reaction R03508.
(5) Indoleglycerol phosphate <=> L-Tryptophan. L-Serine + Indoleglycerol phosphate <=> L-Tryptophan + D-Glyceraldehyde 3-phosphate + H2O (R02722, EC 4.2.1.20). Catalysed by tryptophan synthase alpha chain: trpA (AB9L17_17510).

[Reaction sequence 3 (genes listed for only part of it)]
(1) Acetyl-CoA + Oxaloacetate <=> Citrate. Citrate + CoA <=> Acetyl-CoA + H2O + Oxaloacetate (R00351, EC 2.3.3.5). Catalysed by 2-methylcitrate synthase: citZ (AB9L17_18735).
(2) Citrate <=> cis-Aconitate. Reaction R01325.
(3) cis-Aconitate <=> Isocitrate. Reaction R01900.
(4) Isocitrate <=> Glyoxylate. Isocitrate <=> Succinate + Glyoxylate (R00479, EC 4.1.3.1). Catalysed by isocitrate/methylisocitrate lyase: aceA (AB9L17_00700).
(5) Acetyl-CoA + Glyoxylate => (S)-Malate. Reaction R00472 or R00473 then R10612.
(6) (S)-Malate <=> Oxaloacetate. (S)-Malate + NAD+ <=> Oxaloacetate + NADH + H+ (R00342, EC 1.1.1.37). Catalysed by malate dehydrogenase: mdh (AB9L17_08030), mdh (AB9L17_18725).

[Reaction sequence 4 (genes listed for only part of it)]
(1) 3-Methyl-2-oxobutanoic acid + Acetyl-CoA <=> alpha-Isopropylmalate. Reaction R01213.
(2) alpha-Isopropylmalate <=> (2R,3S)-3-Isopropylmalate. alpha-Isopropylmalate <=> 2-Isopropylmaleate + H2O (R03968, EC 4.2.1.33). Catalysed by 3-isopropylmalate/(R)-2-methylmalate dehydratase small subunit: leuD (AB9L17_14495). Then: (2R,3S)-3-Isopropylmalate <=> 2-Isopropylmaleate + H2O (R04001, EC 4.2.1.33). Catalysed by 3-isopropylmalate/(R)-2-methylmalate dehydratase small subunit: leuD.
(3) (2R,3S)-3-Isopropylmalate => 4-Methyl-2-oxopentanoate. (2R,3S)-3-Isopropylmalate + NAD+ <=> (2S)-2-Isopropyl-3-oxosuccinate + NADH + H+ (R04426, EC 1.1.1.85). Catalysed by 3-isopropylmalate dehydrogenase: leuB (AB9L17_14510). Then: 4-Methyl-2-oxopentanoate + CO2 <=> (2S)-2-Isopropyl-3-oxosuccinate (R01652). Non-enzymatic.

[Reaction sequence 5]
(1) L-Serine <=> O-Acetyl-L-serine. L-Serine + Acetyl-CoA <=> O-Acetyl-L-serine + CoA (R00586, EC 2.3.1.30). Catalysed by serine O-acetyltransferase: cysE (AB9L17_24455).
(2) O-Acetyl-L-serine + Hydrogen sulfide <=> L-Cysteine. O-Acetyl-L-serine + Hydrogen sulfide <=> L-Cysteine + Acetate (R00897, EC 2.5.1.47). Catalysed by cysteine synthase: cysK (AB9L17_00560).

[Reaction sequence 6 (genes listed for only part of it)]
(1) L-Glutamyl-tRNA(Glu) <=> (S)-4-Amino-5-oxopentanoate. L-Glutamyl-tRNA(Glu) + NADPH + H+ <=> (S)-4-Amino-5-oxopentanoate + tRNA(Glu) + NADP+ (R04109, EC 1.2.1.70). Catalysed by glutamyl-tRNA reductase: hemA (AB9L17_17755).
(2) (S)-4-Amino-5-oxopentanoate <=> 5-Aminolevulinate. Reaction R02272.
(3) 5-Aminolevulinate <=> Porphobilinogen. 2 5-Aminolevulinate <=> Porphobilinogen + 2 H2O (R00036, EC 4.2.1.24). Catalysed by porphobilinogen synthase: hemB (AB9L17_17735).
(4) Porphobilinogen <=> Hydroxymethylbilane. 4 Porphobilinogen + H2O <=> Hydroxymethylbilane + 4 Ammonia (R00084, EC 2.5.1.61). Catalysed by hydroxymethylbilane synthase: hemC (AB9L17_17745).
(5) Hydroxymethylbilane <=> Uroporphyrinogen III. Reaction R03165.
(6) Uroporphyrinogen III <=> Precorrin 2. 2 S-Adenosyl-L-methionine + Uroporphyrinogen III <=> 2 S-Adenosyl-L-homocysteine + Precorrin 2 (R03194, EC 2.1.1.107). Catalysed by uroporphyrin-III C-methyltransferase: cobA (AB9L17_14845), cobA (AB9L17_19855).
(7) Precorrin 2 <=> Sirohydrochlorin. Reaction R03947.
(8) Sirohydrochlorin <=> Siroheme. Reaction R02864.

[Reaction sequence 7 (genes listed for only part of it)]
(1) Ammonia <=> L-Glutamine. ATP + L-Glutamate + Ammonia <=> ADP + Orthophosphate + L-Glutamine (R00253, EC 6.3.1.2). Catalysed by glutamine synthetase: glnA (AB9L17_06275), glnA (AB9L17_06605).
(2) L-Glutamine <=> Carbamoyl phosphate. 2 ATP + L-Glutamine + HCO3- + H2O <=> 2 ADP + Orthophosphate + L-Glutamate + Carbamoyl phosphate (R00575, EC 6.3.5.5). Catalysed by carbamoyl-phosphate synthase large subunit: carB (AB9L17_05230).
(3) Carbamoyl phosphate <=> L-Citrulline. Carbamoyl phosphate + L-Ornithine <=> Orthophosphate + L-Citrulline (R01398, EC 2.1.3.3). Catalysed by ornithine carbamoyltransferase: argF (AB9L17_18565).
(4) L-Citrulline <=> N-(L-Arginino)succinate. Reaction R01954.
(5) N-(L-Arginino)succinate <=> L-Arginine. N-(L-Arginino)succinate <=> Fumarate + L-Arginine (R01086, EC 4.3.2.1). Catalysed by argininosuccinate lyase: argH (AB9L17_00770), argH (AB9L17_14695).
(6) L-Arginine <=> CO2 + Ammonia. Reaction R13308.

[Reaction sequence 8]
(1) Chorismate <=> Prephenate (R01715, EC 5.4.99.5). Catalysed by chorismate mutase: aroH (AB9L17_07435).
(2) Prephenate <=> Phenylpyruvate. Prephenate <=> Phenylpyruvate + H2O + CO2 (R01373, EC 4.2.1.51). Catalysed by prephenate dehydratase: pheA (AB9L17_17610).
(3) Phenylpyruvate <=> L-Phenylalanine. L-Phenylalanine + 2-Oxoglutarate <=> Phenylpyruvate + L-Glutamate (R00694, EC 2.6.1.1, 2.6.1.9). Catalysed by aspartate aminotransferase: AB9L17_07870; histidinol-phosphate aminotransferase: hisC.

[Reaction sequence 9 (genes listed for only part of it)]
(1) L-Valine <=> 3-Methyl-2-oxobutanoic acid. Reaction R01214.
(2) 3-Methyl-2-oxobutanoic acid <=> 2-Dehydropantoate. 5,10-Methylenetetrahydrofolate + 3-Methyl-2-oxobutanoic acid + H2O <=> Tetrahydrofolate + 2-Dehydropantoate (R01226, EC 2.1.2.11). Catalysed by 3-methyl-2-oxobutanoate hydroxymethyltransferase: panB (AB9L17_07570).
(3) 2-Dehydropantoate <=> (R)-Pantoate. Reaction R02472.
(4) New starting compound: L-Aspartate <=> beta-Alanine. L-Aspartate <=> beta-Alanine + CO2 (R00489, EC 4.1.1.11). Catalysed by aspartate 1-decarboxylase: panD (AB9L17_07580).
(5) (R)-Pantoate + beta-Alanine <=> Pantothenate. ATP + (R)-Pantoate + beta-Alanine <=> AMP + Diphosphate + Pantothenate (R02473, EC 6.3.2.1). Catalysed by pantoate--beta-alanine ligase: panC (AB9L17_07575).

[Further reactions]
  3-Oxo-OPC8-CoA <=> OPC6-CoA. OPC6-CoA + Acetyl-CoA <=> CoA + 3-Oxo-OPC8-CoA (R07891, EC 2.3.1.16). Catalysed by acetyl-CoA acyltransferase: AB9L17_20180.
  3-Oxo-OPC6-CoA <=> OPC4-CoA. OPC4-CoA + Acetyl-CoA <=> CoA + 3-Oxo-OPC6-CoA (R07895, EC 2.3.1.16). Catalysed by acetyl-CoA acyltransferase: AB9L17_20180.
  3-Oxo-OPC4-CoA <=> (+)-7-Isojasmonic acid CoA. (+)-7-Isojasmonic acid CoA + Acetyl-CoA <=> CoA + 3-Oxo-OPC4-CoA (R07899, EC 2.3.1.16). Catalysed by acetyl-CoA acyltransferase: AB9L17_20180.
  Acetyl-CoA <=> Acetoacetyl-CoA. 2 Acetyl-CoA <=> CoA + Acetoacetyl-CoA (R00238, EC 2.3.1.16). Catalysed by acetyl-CoA acyltransferase: AB9L17_20180.
  Isochorismate <=> 2-Succinyl-5-enolpyruvyl-6-hydroxy-3-cyclohexene-1-carboxylate. Isochorismate + 2-Oxoglutarate <=> 2-Succinyl-5-enolpyruvyl-6-hydroxy-3-cyclohexene-1-carboxylate + CO2 (R08165, EC 2.2.1.9). Catalysed by 2-succinyl-5-enolpyruvyl-6-hydroxy-3-cyclohexene-1-carboxylate synthase: menD (AB9L17_19390).
  (1R,6R)-6-Hydroxy-2-succinylcyclohexa-2,4-diene-1-carboxylate <=> 2-Succinylbenzoate. 2-Succinylbenzoate + H2O <=> (1R,6R)-6-Hydroxy-2-succinylcyclohexa-2,4-diene-1-carboxylate (R04031, EC 4.2.1.113). Catalysed by o-succinylbenzoate synthase: menC (AB9L17_23005).
  2-Succinylbenzoyl-CoA <=> 1,4-Dihydroxy-2-naphthoyl-CoA. 2-Succinylbenzoyl-CoA <=> 1,4-Dihydroxy-2-naphthoyl-CoA + H2O (R07263, EC 4.1.3.36). Catalysed by naphthoate synthase: menB (AB9L17_19380).
  Pyruvate <=> (S)-2-Acetolactate. (S)-2-Acetolactate + CO2 <=> 2 Pyruvate (R00226, EC 2.2.1.6). Catalysed by acetolactate synthase I/III small subunit: ilvN (AB9L17_14525).
  (S)-2-Acetolactate <=> 3-Hydroxy-3-methyl-2-oxobutanoic acid (R05071, EC 1.1.1.86). Catalysed by ketol-acid reductoisomerase: ilvC (AB9L17_14520).
  3-Hydroxy-3-methyl-2-oxobutanoic acid <=> (R)-2,3-Dihydroxy-3-methylbutanoate. (R)-2,3-Dihydroxy-3-methylbutanoate + NADP+ <=> 3-Hydroxy-3-methyl-2-oxobutanoic acid + NADPH + H+ (R04440, EC 1.1.1.86). Catalysed by ketol-acid reductoisomerase: ilvC.
  2-Oxobutanoate <=> (S)-2-Aceto-2-hydroxybutanoate. Pyruvate + 2-Oxobutanoate <=> (S)-2-Aceto-2-hydroxybutanoate + CO2 (R08648, EC 2.2.1.6). Catalysed by acetolactate synthase I/III small subunit: ilvN.
  (S)-2-Aceto-2-hydroxybutanoate <=> (R)-3-Hydroxy-3-methyl-2-oxopentanoate (R05069, EC 1.1.1.86). Catalysed by ketol-acid reductoisomerase: ilvC.
  (R)-3-Hydroxy-3-methyl-2-oxopentanoate <=> (R)-2,3-Dihydroxy-3-methylpentanoate. (R)-2,3-Dihydroxy-3-methylpentanoate + NADP+ <=> (R)-3-Hydroxy-3-methyl-2-oxopentanoate + NADPH + H+ (R05068, EC 1.1.1.86). Catalysed by ketol-acid reductoisomerase: ilvC.
  Uroporphyrinogen III <=> Coproporphyrinogen III. Uroporphyrinogen III <=> Coproporphyrinogen III + 4 CO2 (R03197, EC 4.1.1.37). Catalysed by uroporphyrinogen decarboxylase: hemE (AB9L17_20990).
  Glycine <=> L-Serine. 5,10-Methylenetetrahydrofolate + Glycine + H2O <=> Tetrahydrofolate + L-Serine (R00945, EC 2.1.2.1). Catalysed by glycine hydroxymethyltransferase: glyA (AB9L17_03140).
  Glycine <=> Ammonia. Glycine + Tetrahydrofolate + NAD+ <=> 5,10-Methylenetetrahydrofolate + Ammonia + CO2 + NADH + H+ (R01221, EC 1.4.1.27). Catalysed by dihydrolipoyl dehydrogenase: lpdA (AB9L17_04370), lpdA (AB9L17_04755), lpdA (AB9L17_15150); glycine cleavage system T protein (aminomethyltransferase): gcvT (AB9L17_15910); glycine cleavage system H protein: gcvH (AB9L17_20155).
  GTP <=> 2,5-Diamino-6-(5-phospho-D-ribosylamino)pyrimidin-4(3H)-one. GTP + 4 H2O <=> Formate + 2,5-Diamino-6-(5-phospho-D-ribosylamino)pyrimidin-4(3H)-one + 2 Orthophosphate (R00425, EC 3.5.4.25). Catalysed by GTP cyclohydrolase II: AB9L17_06710.
  2,5-Diamino-6-(5-phospho-D-ribosylamino)pyrimidin-4(3H)-one <=> 5-Amino-6-(5'-phosphoribosylamino)uracil. 2,5-Diamino-6-(5-phospho-D-ribosylamino)pyrimidin-4(3H)-one + H2O <=> 5-Amino-6-(5'-phosphoribosylamino)uracil + Ammonia (R03459, EC 3.5.4.26). Catalysed by diaminohydroxyphosphoribosylaminopyrimidine deaminase / 5-amino-6-(5-phosphoribosylamino)uracil reductase: ribD (AB9L17_06715).
  5-Amino-6-(5'-phosphoribosylamino)uracil <=> 5-Amino-6-(5'-phospho-D-ribitylamino)uracil. 5-Amino-6-(5'-phospho-D-ribitylamino)uracil + NADP+ <=> 5-Amino-6-(5'-phosphoribosylamino)uracil + NADPH + H+ (R03458, EC 1.1.1.193). Catalysed by diaminohydroxyphosphoribosylaminopyrimidine deaminase / 5-amino-6-(5-phosphoribosylamino)uracil reductase: ribD.
  5-Amino-6-(1-D-ribitylamino)uracil + L-3,4-Dihydroxybutan-2-one 4-phosphate <=> 6,7-Dimethyl-8-(D-ribityl)lumazine. 5-Amino-6-(1-D-ribitylamino)uracil + L-3,4-Dihydroxybutan-2-one 4-phosphate <=> 6,7-Dimethyl-8-(D-ribityl)lumazine + 2 H2O + Orthophosphate (R04457, EC 2.5.1.78). Catalysed by 6,7-dimethyl-8-ribityllumazine synthase: ribE (AB9L17_07715).
  6,7-Dimethyl-8-(D-ribityl)lumazine <=> Riboflavin. 2 6,7-Dimethyl-8-(D-ribityl)lumazine <=> Riboflavin + 5-Amino-6-(1-D-ribitylamino)uracil (R00066, EC 2.5.1.9). Catalysed by riboflavin synthase: ribE (AB9L17_07705).
  1-Deoxy-D-xylulose 5-phosphate <=> 2-C-Methyl-D-erythritol 4-phosphate. 2-C-Methyl-D-erythritol 4-phosphate + NADP+ <=> 1-Deoxy-D-xylulose 5-phosphate + NADPH + H+ (R05688, EC 1.1.1.267). Catalysed by 1-deoxy-D-xylulose-5-phosphate reductoisomerase: dxr (AB9L17_05845).
  2-C-Methyl-D-erythritol 2,4-cyclodiphosphate <=> 1-Hydroxy-2-methyl-2-butenyl 4-diphosphate. 2-C-Methyl-D-erythritol 2,4-cyclodiphosphate + 2 Reduced ferredoxin <=> 1-Hydroxy-2-methyl-2-butenyl 4-diphosphate + H2O + 2 Oxidized ferredoxin (R08689, EC 1.17.7.1). Catalysed by (E)-4-hydroxy-3-methylbut-2-enyl-diphosphate synthase: ispG (AB9L17_16190).
  2-C-Methyl-D-erythritol 2,4-cyclodiphosphate <=> 1-Hydroxy-2-methyl-2-butenyl 4-diphosphate. 1-Hydroxy-2-methyl-2-butenyl 4-diphosphate + H2O + Oxidized flavodoxin <=> 2-C-Methyl-D-erythritol 2,4-cyclodiphosphate + Reduced flavodoxin (R10859, EC 1.17.7.3). Catalysed by (E)-4-hydroxy-3-methylbut-2-enyl-diphosphate synthase: ispG.
  Anthraniloyl-CoA <=> 2-Methylquinolin-4-ol. Anthraniloyl-CoA + 2 Malonyl-CoA <=> 2-Methylquinolin-4-ol + 3 CO2 + 3 CoA (R12049, EC 2.3.1.-). Catalysed by acyl carrier protein: acpP (AB9L17_05510).
  Indoleglycerol phosphate <=> Indole. Indoleglycerol phosphate <=> Indole + D-Glyceraldehyde 3-phosphate (R02340, EC 4.2.1.20). Catalysed by tryptophan synthase alpha chain: trpA.
  L-Methionine <=> S-Adenosyl-L-methionine. Orthophosphate + Diphosphate + S-Adenosyl-L-methionine <=> ATP + L-Methionine + H2O (R00177, EC 2.5.1.6). Catalysed by S-adenosylmethionine synthetase: metK (AB9L17_19295).
  (2S,4S)-4-Hydroxy-2,3,4,5-tetrahydrodipicolinate <=> 2,3,4,5-Tetrahydrodipicolinate. 2,3,4,5-Tetrahydrodipicolinate + NAD+ + H2O <=> (2S,4S)-4-Hydroxy-2,3,4,5-tetrahydrodipicolinate + NADH + H+ (R04198, EC 1.17.1.8). Catalysed by 4-hydroxy-tetrahydrodipicolinate reductase: dapB (AB9L17_07510).
  (2S,4S)-4-Hydroxy-2,3,4,5-tetrahydrodipicolinate <=> 2,3,4,5-Tetrahydrodipicolinate. 2,3,4,5-Tetrahydrodipicolinate + NADP+ + H2O <=> (2S,4S)-4-Hydroxy-2,3,4,5-tetrahydrodipicolinate + NADPH + H+ (R04199, EC 1.17.1.8). Catalysed by 4-hydroxy-tetrahydrodipicolinate reductase: dapB.
  2-Dehydro-3-deoxy-D-arabino-heptonate 7-phosphate <=> 3-Dehydroquinate. 2-Dehydro-3-deoxy-D-arabino-heptonate 7-phosphate <=> 3-Dehydroquinate + Orthophosphate (R03083, EC 4.2.3.4). Catalysed by 3-dehydroquinate synthase: aroB (AB9L17_07430).
  3-Dehydroquinate <=> 3-Dehydroshikimate. 3-Dehydroquinate <=> 3-Dehydroshikimate + H2O (R03084, EC 4.2.1.10). Catalysed by 3-dehydroquinate dehydratase II: aroQ (AB9L17_15350).
  Shikimate 3-phosphate <=> 5-O-(1-Carboxyvinyl)-3-phosphoshikimate. Phosphoenolpyruvate + Shikimate 3-phosphate <=> Orthophosphate + 5-O-(1-Carboxyvinyl)-3-phosphoshikimate (R03460, EC 2.5.1.19). Catalysed by 3-phosphoshikimate 1-carboxyvinyltransferase: aroA (AB9L17_07450).
  L-Homoserine <=> O-Phospho-L-homoserine. ATP + L-Homoserine <=> ADP + O-Phospho-L-homoserine (R01771, EC 2.7.1.39). Catalysed by homoserine kinase: thrB (AB9L17_22920).
  O-Phospho-L-homoserine <=> L-Threonine. O-Phospho-L-homoserine + H2O <=> L-Threonine + Orthophosphate (R01466, EC 4.2.3.1). Catalysed by threonine synthase: thrC (AB9L17_22915).
  L-Arogenate <=> L-Phenylalanine. L-Arogenate <=> L-Phenylalanine + H2O + CO2 (R00691, EC 4.2.1.51). Catalysed by prephenate dehydratase: pheA.
  Acetyl-CoA <=> Malonyl-CoA. ATP + Acetyl-CoA + HCO3- <=> ADP + Orthophosphate + Malonyl-CoA (R00742, EC 6.4.1.2). Catalysed by acetyl-CoA carboxylase carboxyl transferase subunit beta: accD (AB9L17_18770); acetyl-CoA carboxylase biotin carboxyl carrier protein: accB (AB9L17_15305).
  Acetate <=> Acetyl-CoA. ATP + Acetate + CoA <=> AMP + Diphosphate + Acetyl-CoA (R00235, EC 6.2.1.1). Catalysed by acetyl-CoA synthetase: mbcS (AB9L17_18845), acsA (AB9L17_19055), mbcS (AB9L17_24080).
  Propanoyl-CoA + Acetyl-CoA <=> 2-Methylacetoacetyl-CoA. Propanoyl-CoA + Acetyl-CoA <=> CoA + 2-Methylacetoacetyl-CoA (R00927, EC 2.3.1.16). Catalysed by acetyl-CoA acyltransferase: AB9L17_20180.
  Acetaldehyde <=> Acetate. Acetaldehyde + NADP+ + H2O <=> Acetate + NADPH + H+ (R00711, EC 1.2.1.-). Catalysed by aldehyde dehydrogenase: adh (AB9L17_24555).
  L-Aspartate <=> Oxaloacetate. L-Aspartate + 2-Oxoglutarate <=> Oxaloacetate + L-Glutamate (R00355, EC 2.6.1.1). Catalysed by aspartate aminotransferase: AB9L17_07870.
  Oxaloacetate <=> Phosphoenolpyruvate. ATP + Oxaloacetate <=> ADP + Phosphoenolpyruvate + CO2 (R00341, EC 4.1.1.49). Catalysed by phosphoenolpyruvate carboxykinase (ATP): pckA (AB9L17_19305).
  Pyruvate <=> Phosphoenolpyruvate. ATP + Pyruvate <=> ADP + Phosphoenolpyruvate (R00200, EC 2.7.1.40). Catalysed by pyruvate kinase: pyk (AB9L17_18750).
  Pyruvate <=> Acetyl-CoA. Pyruvate + CoA + NAD+ <=> Acetyl-CoA + CO2 + NADH + H+ (R00209, EC 1.2.1.104). Catalysed by pyruvate dehydrogenase E1 component subunit alpha: pdhA (AB9L17_04740); dihydrolipoyl dehydrogenase: lpdA.
  Pyruvate <=> Acetyl-CoA. 2 Reduced ferredoxin + Acetyl-CoA + CO2 + 2 H+ <=> 2 Oxidized ferredoxin + Pyruvate + CoA (R01196, EC 1.2.7.11). Catalysed by 2-oxoglutarate/2-oxoacid ferredoxin oxidoreductase subunit beta: AB9L17_06110.
  L-Tyrosine <=> 3-(4-Hydroxyphenyl)pyruvate. L-Tyrosine + 2-Oxoglutarate <=> 3-(4-Hydroxyphenyl)pyruvate + L-Glutamate (R00734, EC 2.6.1.1, 2.6.1.9). Catalysed by aspartate aminotransferase: AB9L17_07870; histidinol-phosphate aminotransferase: hisC.
  2-Oxoglutarate <=> Succinyl-CoA. 2 Reduced ferredoxin + Succinyl-CoA + CO2 + 2 H+ <=> 2 Oxidized ferredoxin + 2-Oxoglutarate + CoA (R01197, EC 1.2.7.11, 1.2.7.3). Catalysed by 2-oxoglutarate/2-oxoacid ferredoxin oxidoreductase subunit beta: AB9L17_06110.
  2-Oxoglutarate <=> Succinyl-CoA. 2-Oxoglutarate + CoA + NAD+ <=> Succinyl-CoA + CO2 + NADH + H+ (R08549, EC 1.2.1.105). Catalysed by dihydrolipoyl dehydrogenase: lpdA; 2-oxoglutarate dehydrogenase E2 component (dihydrolipoamide succinyltransferase): odhB (AB9L17_11980).
  L-Glutamate <=> L-Glutamyl 5-phosphate. ATP + L-Glutamate <=> ADP + L-Glutamyl 5-phosphate (R00239, EC 2.7.2.11). Catalysed by glutamate 5-kinase: proB (AB9L17_08540).
  N-Acetyl-L-glutamate <=> N-Acetyl-L-glutamate 5-phosphate. ATP + N-Acetyl-L-glutamate <=> ADP + N-Acetyl-L-glutamate 5-phosphate (R02649, EC 2.7.2.8). Catalysed by acetylglutamate kinase: argB (AB9L17_19040).
  Uroporphyrinogen I <=> Coproporphyrinogen I. Uroporphyrinogen I <=> Coproporphyrinogen I + 4 CO2 (R04972, EC 4.1.1.37). Catalysed by uroporphyrinogen decarboxylase: hemE.
  Heme <=> Heme O. Heme + H2O + trans,trans-Farnesyl diphosphate <=> Heme O + Diphosphate (R07411, EC 2.5.1.141). Catalysed by heme o synthase: cyoE (AB9L17_04875), cyoE (AB9L17_16265).
  3-Phospho-D-glycerate <=> 3-Phospho-D-glyceroyl phosphate. ATP + 3-Phospho-D-glycerate <=> ADP + 3-Phospho-D-glyceroyl phosphate (R01512, EC 2.7.2.3). Catalysed by phosphoglycerate kinase: pgk (AB9L17_20680).
  L-Serine <=> Pyruvate. L-Serine <=> Pyruvate + Ammonia (R00220, EC 4.3.1.19). Catalysed by threonine dehydratase: AB9L17_02895.
  O-Phospho-L-serine <=> 3-Phosphonooxypyruvate. O-Phospho-L-serine + 2-Oxoglutarate <=> 3-Phosphonooxypyruvate + L-Glutamate (R04173, EC 2.6.1.52). Catalysed by phosphoserine aminotransferase: serC (AB9L17_16310).
  L-Cystathionine <=> L-Homocysteine. L-Cystathionine + H2O <=> L-Homocysteine + Ammonia + Pyruvate (R01286, EC 4.4.1.13). Catalysed by cysteine-S-conjugate beta-lyase: metC (AB9L17_14585); cysteine-S-conjugate beta-lyase: AB9L17_19745.
  2-Phospho-D-glycerate <=> 3-Phospho-D-glycerate (R01518, EC 5.4.2.11, 5.4.2.12). Catalysed by 2,3-bisphosphoglycerate-dependent phosphoglycerate mutase: AB9L17_13465; 2,3-bisphosphoglycerate-independent phosphoglycerate mutase: gpmI (AB9L17_20670).
  Ammonia <=> L-Glutamine. L-Glutamine + H2O <=> L-Glutamate + Ammonia (R00256, EC 3.5.1.2, 6.3.5.5). Catalysed by carbamoyl-phosphate synthase large subunit: carB; phosphoribosylformylglycinamidine synthase subunit PurQ / glutaminase: purQ (AB9L17_22015).
  L-Proline <=> (S)-1-Pyrroline-5-carboxylate. L-Proline + NAD+ <=> (S)-1-Pyrroline-5-carboxylate + NADH + H+ (R01248, EC 1.5.1.2). Catalysed by pyrroline-5-carboxylate reductase: proC (AB9L17_14720), proC (AB9L17_16270).
  L-Proline <=> (S)-1-Pyrroline-5-carboxylate. L-Proline + NADP+ <=> (S)-1-Pyrroline-5-carboxylate + NADPH + H+ (R01251, EC 1.5.1.2). Catalysed by pyrroline-5-carboxylate reductase: proC.
  ATP + Glycerol <=> ADP + sn-Glycerol 3-phosphate (R00847, EC 2.7.1.30). Catalysed by glycerol kinase: glpK (AB9L17_04360).
  ADP <=> ATP. ATP + NDP <=> ADP + Nucleoside triphosphate (R00331, EC 2.7.4.6). Catalysed by nucleoside-diphosphate kinase: ndk (AB9L17_07395).
  N-Acetyl-L-glutamate 5-semialdehyde <=> N-Acetyl-L-glutamate 5-phosphate. N-Acetyl-L-glutamate 5-semialdehyde + Orthophosphate + NADP+ <=> N-Acetyl-L-glutamate 5-phosphate + NADPH + H+ (R03443, EC 1.2.1.38). Catalysed by N-acetyl-gamma-glutamyl-phosphate reductase: argC (AB9L17_19050).
  D-Fructose 6-phosphate <=> D-Fructose 1,6-bisphosphate. ATP + D-Fructose 6-phosphate <=> ADP + D-Fructose 1,6-bisphosphate (R00756, EC 2.7.1.11). Catalysed by 6-phosphofructokinase 1: pfkA (AB9L17_18755).
  D-Glyceraldehyde 3-phosphate <=> Glycerone phosphate (R01015, EC 5.3.1.1). Catalysed by triosephosphate isomerase (TIM): tpiA (AB9L17_20675).
  D-Glyceraldehyde 3-phosphate <=> 3-Phospho-D-glyceroyl phosphate. D-Glyceraldehyde 3-phosphate + Orthophosphate + NAD+ <=> 3-Phospho-D-glyceroyl phosphate + NADH + H+ (R01061, EC 1.2.1.12). Catalysed by glyceraldehyde 3-phosphate dehydrogenase (phosphorylating): gap (AB9L17_20690).
  D-Glyceraldehyde 3-phosphate + D-Fructose 6-phosphate <=> D-Erythrose 4-phosphate + D-Xylulose 5-phosphate. D-Fructose 6-phosphate + D-Glyceraldehyde 3-phosphate <=> D-Erythrose 4-phosphate + D-Xylulose 5-phosphate (R01067, EC 2.2.1.1). Catalysed by transketolase: tkt (AB9L17_06375).
  D-Glyceraldehyde 3-phosphate + Sedoheptulose 7-phosphate <=> D-Xylulose 5-phosphate + D-Ribose 5-phosphate. Sedoheptulose 7-phosphate + D-Glyceraldehyde 3-phosphate <=> D-Ribose 5-phosphate + D-Xylulose 5-phosphate (R01641, EC 2.2.1.1). Catalysed by transketolase: tkt.
  D-Ribose 5-phosphate <=> 5-Phospho-alpha-D-ribose 1-diphosphate. ATP + D-Ribose 5-phosphate <=> AMP + 5-Phospho-alpha-D-ribose 1-diphosphate (R01049, EC 2.7.6.1). Catalysed by ribose-phosphate pyrophosphokinase: AB9L17_00415.
  D-Ribose 5-phosphate <=> D-Ribulose 5-phosphate (R01056, EC 5.3.1.6). Catalysed by ribose 5-phosphate isomerase B: rpiB (AB9L17_03130).
  D-Glyceraldehyde 3-phosphate + Sedoheptulose 7-phosphate <=> D-Erythrose 4-phosphate + D-Fructose 6-phosphate. Sedoheptulose 7-phosphate + D-Glyceraldehyde 3-phosphate <=> D-Erythrose 4-phosphate + D-Fructose 6-phosphate (R08575, EC 2.2.1.2). Catalysed by transaldolase: fsa (AB9L17_03055).
  D-Fructose 6-phosphate <=> D-Fructose 1,6-bisphosphate. D-Fructose 1,6-bisphosphate + H2O <=> D-Fructose 6-phosphate + Orthophosphate (R00762, EC 3.1.3.11). Catalysed by fructose-1,6-bisphosphatase II: glpX (AB9L17_03065).
  2-Oxoadipate <=> Glutaryl-CoA. 2-Oxoadipate + CoA + NAD+ <=> Glutaryl-CoA + CO2 + NADH + H+ (R01933, EC 1.2.1.-). Catalysed by dihydrolipoyl dehydrogenase: lpdA; 2-oxoglutarate dehydrogenase E2 component (dihydrolipoamide succinyltransferase): odhB.
  Indole <=> L-Tryptophan. L-Serine + Indole <=> L-Tryptophan + H2O (R00674, EC 4.2.1.20). Catalysed by tryptophan synthase alpha chain: trpA.
  L-Arginine <=> Urea + L-Ornithine. L-Arginine + H2O <=> L-Ornithine + Urea (R00551, EC 3.5.3.1). Catalysed by arginase: rocF (AB9L17_24045).
  Agmatine <=> Putrescine. Agmatine + H2O <=> Putrescine + Urea (R01157, EC 3.5.3.11). Catalysed by agmatinase: speB (AB9L17_02835), speB (AB9L17_08270).
  Isocitrate <=> Oxalosuccinate. Isocitrate + NADP+ <=> Oxalosuccinate + NADPH + H+ (R01899, EC 1.1.1.42). Catalysed by isocitrate dehydrogenase: icd (AB9L17_18730).
  Oxalosuccinate <=> 2-Oxoglutarate. Oxalosuccinate <=> 2-Oxoglutarate + CO2 (R00268, EC 1.1.1.42). Catalysed by isocitrate dehydrogenase: icd.
  (S)-Malate <=> Fumarate. (S)-Malate <=> Fumarate + H2O (R01082, EC 4.2.1.2). Catalysed by fumarate hydratase, class II: fumC (AB9L17_09670).
  alpha-D-Glucose 6-phosphate <=> beta-D-Glucose 6-phosphate (R02739, EC 5.3.1.9). Catalysed by glucose-6-phosphate isomerase: AB9L17_03385.
  alpha-D-Glucose 6-phosphate <=> beta-D-Fructose 6-phosphate (R02740, EC 5.3.1.9). Catalysed by glucose-6-phosphate isomerase: AB9L17_03385.
  alpha-D-Glucose 6-phosphate <=> D-Fructose 6-phosphate (R13199, EC 5.3.1.9). Catalysed by glucose-6-phosphate isomerase: AB9L17_03385.
  D-Glucose 6-phosphate <=> D-Fructose 6-phosphate (R00771, EC 5.3.1.9). Catalysed by glucose-6-phosphate isomerase: AB9L17_03385.
  Succinate <=> Succinyl-CoA. ATP + Succinate + CoA <=> ADP + Orthophosphate + Succinyl-CoA (R00405, EC 6.2.1.5). Catalysed by succinyl-CoA synthetase alpha subunit: sucD (AB9L17_05600); succinyl-CoA synthetase beta subunit: sucC (AB9L17_05595).
  Succinate <=> Fumarate. Quinone + Succinate <=> Hydroquinone + Fumarate (R02164, EC 1.3.5.1). Catalysed by succinate dehydrogenase flavoprotein subunit: sdhA (AB9L17_18365); succinate dehydrogenase iron-sulfur subunit: sdhB (AB9L17_18360).
  L-Threonine <=> 2-Oxobutanoate. L-Threonine <=> 2-Oxobutanoate + Ammonia (R00996, EC 4.3.1.19). Catalysed by threonine dehydratase: AB9L17_02895.
  Aminofructose 6-phosphate <=> Iminoerythrose 4-phosphate. Aminofructose 6-phosphate + D-Ribose 5-phosphate <=> Iminoerythrose 4-phosphate + Sedoheptulose 7-phosphate (R06590, EC 2.2.1.1). Catalysed by transketolase: tkt.
  IMP <=> 1-(5'-Phosphoribosyl)-5-formamido-4-imidazolecarboxamide. IMP + H2O <=> 1-(5'-Phosphoribosyl)-5-formamido-4-imidazolecarboxamide (R01127, EC 3.5.4.10). Catalysed by phosphoribosylaminoimidazolecarboxamide formyltransferase / IMP cyclohydrolase: purH (AB9L17_21990).
  Xanthosine 5'-phosphate <=> Xanthine. Xanthosine 5'-phosphate + Diphosphate <=> Xanthine + 5-Phospho-alpha-D-ribose 1-diphosphate (R02142, EC 2.4.2.8). Catalysed by hypoxanthine phosphoribosyltransferase: hpt (AB9L17_00525).
  Xanthosine <=> Xanthine. Xanthosine + Orthophosphate <=> Xanthine + alpha-D-Ribose 1-phosphate (R02297, EC 2.4.2.1). Catalysed by purine-nucleoside phosphorylase: deoD (AB9L17_11725).
  Sulfate <=> Adenylyl sulfate. ATP + Sulfate <=> Diphosphate + Adenylyl sulfate (R00529, EC 2.7.7.4). Catalysed by sulfate adenylyltransferase: sat (AB9L17_19820).
  L-Asparagine <=> L-Aspartate. ATP + L-Aspartate + L-Glutamine + H2O <=> AMP + Diphosphate + L-Asparagine + L-Glutamate (R00578, EC 6.3.5.4). Catalysed by asparagine synthase (glutamine-hydrolysing): asnB (AB9L17_00150), asnB (AB9L17_19210).
  Ethanol <=> Acetaldehyde. Ethanol + NAD+ <=> Acetaldehyde + NADH + H+ (R00754, EC 1.1.1.1). Catalysed by alcohol dehydrogenase: AB9L17_18110.
  5-Phosphoribosylamine <=> 5-Phospho-alpha-D-ribose 1-diphosphate. 5-Phosphoribosylamine + Diphosphate + L-Glutamate <=> L-Glutamine + 5-Phospho-alpha-D-ribose 1-diphosphate + H2O (R01072, EC 2.4.2.14). Catalysed by amidophosphoribosyltransferase: purF (AB9L17_22005).
  Apo-[acyl-carrier protein] <=> Acyl-carrier protein. CoA + Apo-[acyl-carrier protein] <=> Adenosine 3',5'-bisphosphate + Acyl-carrier protein (R01625, EC 2.7.8.7). Catalysed by holo-[acyl-carrier protein] synthase: acpS (AB9L17_22700).
  N-Acetylornithine <=> N-Acetyl-L-glutamate 5-semialdehyde. N-Acetylornithine + 2-Oxoglutarate <=> N-Acetyl-L-glutamate 5-semialdehyde + L-Glutamate (R02283, EC 2.6.1.11). Catalysed by acetylornithine/N-succinyldiaminopimelate aminotransferase: AB9L17_19035.
  (S)-2,3,4,5-Tetrahydropyridine-2-carboxylate <=> L-2-Aminoadipate 6-semialdehyde. (S)-2,3,4,5-Tetrahydropyridine-2-carboxylate + H2O <=> L-2-Aminoadipate 6-semialdehyde (R02317, EC 1.4.1.18). Catalysed by lysine 6-dehydrogenase: AB9L17_02055.
  5'-Phosphoribosyl-N-formylglycinamide <=> 2-(Formamido)-N1-(5'-phosphoribosyl)acetamidine. ATP + 5'-Phosphoribosyl-N-formylglycinamide + L-Glutamine + H2O <=> ADP + Orthophosphate + 2-(Formamido)-N1-(5'-phosphoribosyl)acetamidine + L-Glutamate (R04463, EC 6.3.5.3). Catalysed by phosphoribosylformylglycinamidine synthase subunit PurS: purS (AB9L17_22020); phosphoribosylformylglycinamidine synthase subunit PurQ / glutaminase: purQ; phosphoribosylformylglycinamidine synthase subunit PurL: purL (AB9L17_22010).
  2-(Formamido)-N1-(5'-phosphoribosyl)acetamidine <=> Aminoimidazole ribotide. ATP + 2-(Formamido)-N1-(5'-phosphoribosyl)acetamidine <=> ADP + Orthophosphate + Aminoimidazole ribotide (R04208, EC 6.3.3.1). Catalysed by phosphoribosylformylglycinamidine cyclo-ligase: purM (AB9L17_22000).
  Aminoimidazole ribotide <=> 5-Carboxyamino-1-(5-phospho-D-ribosyl)imidazole. ATP + Aminoimidazole ribotide + HCO3- <=> ADP + Orthophosphate + 5-Carboxyamino-1-(5-phospho-D-ribosyl)imidazole (R07404, EC 6.3.4.18). Catalysed by 5-(carboxyamino)imidazole ribonucleotide synthase: purK (AB9L17_22035).
  1-(5'-Phosphoribosyl)-5-amino-4-(N-succinocarboxamide)-imidazole <=> 1-(5'-Phosphoribosyl)-5-amino-4-imidazolecarboxamide. 1-(5'-Phosphoribosyl)-5-amino-4-(N-succinocarboxamide)-imidazole <=> Fumarate + 1-(5'-Phosphoribosyl)-5-amino-4-imidazolecarboxamide (R04559, EC 4.3.2.2). Catalysed by adenylosuccinate lyase: purB (AB9L17_22030).
  1-(5'-Phosphoribosyl)-5-amino-4-imidazolecarboxamide <=> 1-(5'-Phosphoribosyl)-5-formamido-4-imidazolecarboxamide. 10-Formyltetrahydrofolate + 1-(5'-Phosphoribosyl)-5-amino-4-imidazolecarboxamide <=> Tetrahydrofolate + 1-(5'-Phosphoribosyl)-5-formamido-4-imidazolecarboxamide (R04560, EC 2.1.2.3). Catalysed by phosphoribosylaminoimidazolecarboxamide formyltransferase / IMP cyclohydrolase: purH.
  UDP-glucose <=> D-Glucose 1-phosphate. UTP + D-Glucose 1-phosphate <=> Diphosphate + UDP-glucose (R00289, EC 2.7.7.9). Catalysed by UTP--glucose-1-phosphate uridylyltransferase: galU (AB9L17_03380).
  Enzyme N6-(dihydrolipoyl)lysine + NAD+ <=> Enzyme N6-(lipoyl)lysine + NADH + H+ (R07618, EC 1.8.1.4). Catalysed by dihydrolipoyl dehydrogenase: lpdA.

[Other genes on the map]
  plsX (AB9L17_05495): phosphate acyltransferase [K03621; EC 2.3.1.274]
  asbD (AB9L17_09990): aryl carrier protein AsbD [K24111]

This pathway is Biosynthesis of secondary metabolites - Lysinibacillus sp. RS11.
KEGG pathway lyr01110
Class: Pathway map

[Modules complete in this genome]
  Cysteine biosynthesis, serine => cysteine (M00021)
  Shikimate pathway, phosphoenolpyruvate + erythrose-4P => chorismate (M00022)
  Tryptophan biosynthesis, chorismate => tryptophan (M00023)
  Histidine biosynthesis, PRPP => histidine (M00026)
  Glyoxylate cycle (M00012)
  Leucine biosynthesis, 2-oxoisovalerate => 2-oxoisocaproate (M00432)
  Petrobactin biosynthesis, spermidine => petrobactin (M01060)
